# De Novo Triacylglycerol Biosynthesis TG(22:0/19:0/12:0) (SMP0026612, PW027487)

Organism: Homo sapiens
Category: Metabolite Pathway / Metabolic

## Description
A triglyceride (TG, triacylglycerol, TAG, or triacylglyceride) is an ester derived from glycerol and three fatty acids. Triglycerides are the main constituents of body fat in humans and other animals, as well as vegetable fat. They are also present in the blood to enable the bidirectional transference of adipose fat and blood glucose from the liver, and are a major component of human skin oils. (Wikipedia) De novo biosynthesis of triglycerides is also known as the phosphatidic acid pathway, and it is mainly associated with the liver and adipose tissue. All membrane-localized enzymes are coloured dark green in the image. First, dihydroxyacetone phosphate (or glycerone phosphate) from glycolysis is used by the cytosolic enzyme glycerol-3-phosphate dehydrogenase [NAD(+)] to synthesize sn-glycerol 3-phosphate. Second, the mitochondrial outer membrane enzyme glycerol-3-phosphate acyltransferase esterifies an acyl-group to the sn-1 position of sn-glycerol 3-phosphate to form 1-acyl-sn-glycerol 3-phosphate (lysophosphatidic acid or LPA). The next three steps are localized to the endoplasmic reticulum membrane. The enzyme 1-acyl-sn-glycerol-3-phosphate acyltransferase converts LPA into phosphatidic acid (1,2-diacyl-sn-glycerol 3-phosphate) by esterifying an acyl-group to the sn-2 position of the glycerol backbone. Next, magnesium-dependent phosphatidate phosphatase catalyzes the conversion of phosphatidic acid into diacylglycerol. Last, the enzyme diacylglycerol O-acyltransferase synthesizes triacylglycerol from diacylglycerol and a fatty acyl-CoA.

## Proteins
Glycerol-3-phosphate acyltransferase 1, mitochondrial (GPAM, Q9HCL2); Glycerol-3-phosphate dehydrogenase [NAD(+)], cytoplasmic (GPD1, P21695); 1-acyl-sn-glycerol-3-phosphate acyltransferase alpha (AGPAT1, Q99943); Diacylglycerol O-acyltransferase 1 (DGAT1, O75907); Phosphatidate phosphatase LPIN1 (LPIN1, Q14693)

## Metabolites
Coenzyme A; DG(22:0/19:0/0:0); Dihydroxyacetone phosphate; Docosanoyl-CoA; Glycerol 3-phosphate; Hydrogen Ion; LPA(22:0/0:0); Lauroyl-CoA; NAD; NADH; Nonadecanoyl-CoA; PA(22:0/19:0); Phosphate; TG(22:0/19:0/12:0); Water

## Reactions
1. NADH + Dihydroxyacetone phosphate + Hydrogen Ion => NAD + Glycerol 3-phosphate; enzyme: Glycerol-3-phosphate dehydrogenase [NAD(+)], cytoplasmic (GPD1)
2. Docosanoyl-CoA + Glycerol 3-phosphate => Coenzyme A + LPA(22:0/0:0); enzyme: Glycerol-3-phosphate acyltransferase 1, mitochondrial (GPAM)
3. Nonadecanoyl-CoA + LPA(22:0/0:0) => Coenzyme A + PA(22:0/19:0); enzyme: 1-acyl-sn-glycerol-3-phosphate acyltransferase alpha (AGPAT1)
4. Water + PA(22:0/19:0) => DG(22:0/19:0/0:0) + Phosphate; enzyme: Phosphatidate phosphatase LPIN1 (LPIN1)
5. DG(22:0/19:0/0:0) + Lauroyl-CoA => Coenzyme A + TG(22:0/19:0/12:0); enzyme: Diacylglycerol O-acyltransferase 1 (DGAT1)

## Linked pathways
Glycolysis via Dihydroxyacetone phosphate

## References
PMID 18238778, PMID 21873652, PMID 16214399, PMID 8944226, PMID 24549054, PMID 7772607, PMID 14702039, PMID 17974005